Model Exported from COBRA Toolbox (duartetorreserick/Genome-scale_metabolic_reconstruction): palmitate biosynthesis I (animals and fungi)
Organism: an organism or community that the file does not name
7 reactions and 1 gene.
The model file names no subsystems; reactions are grouped by the subsystem or pathway that their identifiers have in BiGG, VMH, KEGG or MetaCyc, so a group may be only a fragment of its pathway.

1. enoyl-[acyl-carrier-protein] reductase (NADPH) (n-C14:0), EC 1.3.1.10, 1.3.1.39, 2.3.1.85, 2.3.1.86
   a myristoyl-[acp] + NADP+ <-> H+ + NADPH + a (2E)-tetradec-2-enoyl-[acp]  (cytosol)
   Genes: G_PHVUL.L001386 [PHVUL.L001386]

2. Crotonyl-[acyl-carrier protein] reductase (NADP), EC 1.3.1.10, 1.3.1.39, 2.3.1.85, 2.3.1.86
   H+ + NADPH + a (2E)-but-2-enoyl-[acp] -> NADP+ + a butanoyl-[acp]  (cytosol)
   Genes: G_PHVUL.L001386 [PHVUL.L001386]

3. enoyl-[acyl-carrier-protein] reductase (NADPH) (n-C16:0), EC 1.3.1.10, 1.3.1.39, 2.3.1.85, 2.3.1.86
   NADP+ + a palmitoyl-[acp] <-> H+ + NADPH + a (2E)-hexadec-2-enoyl-[acp]  (cytosol)
   Genes: G_PHVUL.L001386 [PHVUL.L001386]

4. trans-delta2-decenoyl-[acp]reductase, EC 1.3.1.10, 1.3.1.39, 2.3.1.85, 2.3.1.86
   NADP+ + a decanoyl-[acp] <-> H+ + NADPH + a (2E)-dec-2-enoyl-[acp]  (cytosol)
   Genes: G_PHVUL.L001386 [PHVUL.L001386]

5. Hexanoyl-[acyl-carrier protein]:oxoacyl- and enoyl-reducing and, EC 1.3.1.10, 1.3.1.39, 2.3.1.85, 2.3.1.86
   NADP+ + a hexanoyl-[acp] <-> H+ + NADPH + a (2E)-hex-2-enoyl-[acp]  (cytosol)
   Genes: G_PHVUL.L001386 [PHVUL.L001386]

6. Octanoyl-[acyl-carrier protein]:malonyl-CoA, EC 1.3.1.10, 1.3.1.39, 2.3.1.85, 2.3.1.86
   NADP+ + an octanoyl-[acp] <-> H+ + NADPH + a (2E)-oct-2-enoyl-[acp]  (cytosol)
   Genes: G_PHVUL.L001386 [PHVUL.L001386]

7. Dodecanoyl-[acyl-carrier protein]: malonyl-CoA, EC 1.3.1.10, 1.3.1.39, 2.3.1.85, 2.3.1.86
   NADP+ + a dodecanoyl-[acp] <-> H+ + NADPH + a (2E)-dodec-2-enoyl-[acp]  (cytosol)
   Genes: G_PHVUL.L001386 [PHVUL.L001386]